Pathway: Toluene degradation - Rhodococcus sp. DN22
KEGG pathway rhoo00623
Organism: Rhodococcus sp. DN22 (Prokaryotes > Bacteria > Actinomycetota > Rhodococcus)
Derived from the reference map by orthology, which does not show that the pathway is active here.
Only part of this genome's gene assignments is listed here.
Class: Metabolism > Xenobiotics biodegradation and metabolism

Reactions
- 4-Methylcatechol => 3-Methyl-cis,cis-hexadienedioate. 4-Methylcatechol + Oxygen <=> 3-Methyl-cis,cis-hexadienedioate (R05299, EC 1.13.11.1). Catalysed by catechol 1,2-dioxygenase: catA (RA302_26390).
- 3-Methyl-cis,cis-hexadienedioate => 4-Methylmuconolactone. 4-Methylmuconolactone <=> 3-Methyl-cis,cis-hexadienedioate (R05300, EC 5.5.1.1). Catalysed by muconate cycloisomerase: RA302_26385.
- 3-Methyl-cis,cis-hexadienedioate <=> 3-Methylmuconolactone (R09229, EC 5.5.1.1). Catalysed by muconate cycloisomerase: RA302_26385.
- 3-Chloro-2-methyldienelactone => 3-Chloro-2-methylmaleylacetate. 3-Chloro-2-methyldienelactone + H2O <=> 3-Chloro-2-methylmaleylacetate (R09220, EC 3.1.1.45). Catalysed by carboxymethylenebutenolidase: RA302_26575.
- 2-Chloro-5-methyl-cis-dienelactone => 2-Chloro-5-methylmaleylacetate. 2-Chloro-5-methyl-cis-dienelactone + H2O <=> 2-Chloro-5-methylmaleylacetate (R09222, EC 3.1.1.45). Catalysed by carboxymethylenebutenolidase: RA302_26575.
- 2-Chloro-5-methylmaleylacetate => 5-Methylmaleylacetate. 2-Chloro-5-methylmaleylacetate + NADH + H+ <=> 5-Methylmaleylacetate + NAD+ + Hydrochloric acid (R09223, EC 1.3.1.32). Catalysed by maleylacetate reductase: RA302_04230.
- 5-Methylmaleylacetate => 2-Methyl-3-oxoadipate. 5-Methylmaleylacetate + NADH + H+ <=> 2-Methyl-3-oxoadipate + NAD+ (R09224, EC 1.3.1.32). Catalysed by maleylacetate reductase: RA302_04230.
